867 (emmaatlls/git_repository_emma): Aromatic Compounds Degradation, Nicotinic acid pathway
Organism: an organism or community that the file does not name
6 reactions and 4 genes.
The model file names no subsystems; reactions are grouped by the subsystem or pathway that their identifiers have in BiGG, VMH, KEGG or MetaCyc, so a group may be only a fragment of its pathway.

1. Nicotinic acid 6 Hydroxylase (NACHY)
   Nicotinate + 0.5 O2 -> 6-Hydroxynicotinate  (cytosol)
   Genes: NKCLLO_00709 and NKCLLO_00711

2. 6 hydroxynicotinic acid monooxygenase (6HNACMO), EC 1.14.13.114
   6-Hydroxynicotinate + 2 H+ + NADH + O2 -> CO2 + 2,5-Dihydroxypyridine + H2O + NAD+  (cytosol)
   Genes: NKCLLO_01287

3. 2 5 dihydroxypyridine dioxygenase (PYRDOX), EC 1.13.11.9
   2,5-Dihydroxypyridine + O2 -> H+ + N-Formyl maleamic acid  (cytosol)

4. N Formyl maleate deformylase (NFMLDF), EC 3.5.1.106
   H2O + N-Formyl maleamic acid -> Formate + H+ + Maleamate  (cytosol)
   Genes: NKCLLO_03635

5. Pyrazinamidase (PYRZAM), EC 3.5.1.107
   H2O + Maleamate -> Maleate + Ammonium  (cytosol)

6. Maleate cis trans isomerase (MALEI), EC 5.2.1.1
   Maleate <-> Fumarate  (cytosol)